Vibrio vulnificus YJ016 (ModelSEED/ProjectNotebooks): Peptidoglycan biosynthesis
Organism: Vibrio vulnificus YJ016
6 reactions and 4 genes.
The model file names no subsystems; reactions are grouped by the subsystem or pathway that their identifiers have in BiGG, VMH, KEGG or MetaCyc, so a group may be only a fragment of its pathway.

1. Undecaprenyl-diphosphate phosphohydrolase (rxn03901), EC 3.6.1.27
   H2O + Bactoprenyl diphosphate -> H+ + Phosphate + Undecaprenylphosphate  (cytosol)
   Genes: peg_638

2. UDPMurAc(oyl-L-Ala-D-gamma-Glu-L-Lys-D-Ala-D-Ala):undecaprenyl- (rxn03904), EC 2.7.8.13
   UDP-N-acetylmuramoyl-L-alanyl-D-glutamyl-6-carboxy-L-lysyl-D-alanyl- D-alanine + Undecaprenylphosphate <-> UMP + Undecaprenyl-diphospho-N-acetylmuramoyl-L-alanyl-D-glutamyl-meso-2-6-diaminopimeloyl-D-alanyl-D-alanine  (cytosol)
   Genes: peg_679

3. UDPMurAc(oyl-L-Ala-D-gamma-Glu-L-Lys-D-Ala-D-Ala):undecaprenyl- (rxn03903), EC 2.7.8.13
   UDPMurAc(oyl-L-Ala-D-gamma-Glu-L-Lys-D-Ala-D-Ala) + Undecaprenylphosphate <-> UMP + MurAc(oyl-L-Ala-D-gamma-Glu-L-Lys-D-Ala-D-Ala)-diphospho- undecaprenol  (cytosol)
   Genes: peg_679

4. UDP-N-acetylglucosamine-N-acetylmuramyl-(pentapeptide)pyrophosphoryl-undecaprenol N-acetylglucosamine transferase (rxn03933), EC 2.4.1.227
   UDP-N-acetylglucosamine + MurAc(oyl-L-Ala-D-gamma-Glu-L-Lys-D-Ala-D-Ala)-diphospho- undecaprenol <-> UDP + Undecaprenyl-diphospho-N-acetylmuramoyl-(N-acetylglucosamine)-L-alanyl-gamma-D-glutamyl-L-lysyl-D-alanyl-D-alanine  (cytosol)
   Genes: peg_5151

5. Undecaprenyl-diphospho-N-acetylmuramoyl-(N-acetylglucosamine)- (rxn03407), EC 6.3.5.-
   NH3 + ATP + Undecaprenyl-diphospho-N-acetylmuramoyl-(N-acetylglucosamine)-L-alanyl-gamma-D-glutamyl-L-lysyl-D-alanyl-D-alanine -> H+ + Undecaprenyl-diphospho-N-acetylmuramoyl-(N-acetylglucosamine)-L-alanyl-D-isoglutaminyl-L-lysyl-D-alanyl-D-alanine + Phosphate + ADP  (cytosol)
   Genes: peg_267

6. UDP-N-acetylglucosamine-N-acetylmuramyl-(pentapeptide)pyrophosphoryl-undecaprenol N-acetylglucosamine transferase (rxn03408), EC 2.4.1.227
   UDP-N-acetylglucosamine + Undecaprenyl-diphospho-N-acetylmuramoyl-L-alanyl-D-glutamyl-meso-2-6-diaminopimeloyl-D-alanyl-D-alanine <-> Undecaprenyl-diphospho-N-acetylmuramoyl--N-acetylglucosamine-L-ala-D-glu-meso-2-6-diaminopimeloyl-D-ala-D-ala + UDP  (cytosol)
   Genes: peg_5151